One subsystem of AGORA2 Escherichia coli EC4100B, a genome-scale metabolic model of Escherichia coli EC4100B, version 2.01: 13 reactions and 14 genes.

reaction | equation | compartment | EC | gene rule | PMID
adenylsuccinate lyase | N6-(1,2-Dicarboxyethyl)-AMP <-> AMP + Fumarate | cytosol | 4.3.2.2 | (WP_000423721.1 or ECOL_RS15060) or (WP_000423721.1 or ECOL_RS15060) | -
adenylosuccinate lyase | (S)-2-[5-Amino-1-(5-phospho-D-ribosyl)imidazole-4-carboxamido]succinate <-> 5-Amino-1-(5-Phospho-D-ribosyl)imidazole-4-carboxamide + Fumarate | cytosol | 4.3.2.2 | (WP_000423721.1 or ECOL_RS15060) or (ECOL_RS15060 or WP_000423721.1) | -
Phosphoribosylaminoimidazolecarboxamide Formyltransferase | 10-Formyltetrahydrofolate + 5-Amino-1-(5-Phospho-D-ribosyl)imidazole-4-carboxamide <-> 5-Formamido-1-(5-phospho-D-ribosyl)imidazole-4-carboxamide + 5,6,7,8-Tetrahydrofolate | cytosol | 2.1.2.3 | 945434.3.3023_12.peg | -
IMP Cyclohydrolase | H2O + IMP <-> 5-Formamido-1-(5-phospho-D-ribosyl)imidazole-4-carboxamide | cytosol | 2.1.2.3, 3.5.4.10 | 945434.3.3023_12.peg | -
Glutamine Phosphoribosyldiphosphate Amidotransferase | L-glutamine + H2O + 5-Phospho-alpha-D-ribose 1-diphosphate -> L-glutamate + Diphosphate + 5-Phospho-beta-D-ribosylamine | cytosol | 2.4.2.14 | 945434.3.2757.peg | -
phosphoribosylglycinamide synthetase | ATP + Glycine + 5-Phospho-beta-D-ribosylamine -> ADP + N1-(5-Phospho-D-ribosyl)glycinamide + H+ + phosphate | cytosol | 6.3.4.13 | 945434.3.3024.peg | -
phosphoribosylglycinamide formyltransferase, irreversible | 10-Formyltetrahydrofolate + N1-(5-Phospho-D-ribosyl)glycinamide -> N2-Formyl-N1-(5-phospho-D-ribosyl)glycinamide + H+ + 5,6,7,8-Tetrahydrofolate | cytosol | 2.1.2.2 | 945434.3.2928_3.peg or 945434.3.5056_4.peg | -
Phosphoribosylformylglycinamidine Synthase | ATP + N2-Formyl-N1-(5-phospho-D-ribosyl)glycinamide + L-glutamine + H2O -> ADP + 2-(Formamido)-N1-(5-phospho-D-ribosyl)acetamidine + L-glutamate + H+ + phosphate | cytosol | 6.3.5.3 | 945434.3.2991_5_6.peg or 945434.3.2991_5_6.peg | -
phosphoribosylaminoimidazole synthase | ATP + 2-(Formamido)-N1-(5-phospho-D-ribosyl)acetamidine -> ADP + 5-amino-1-(5-phospho-D-ribosyl)imidazole + 2 H+ + phosphate | cytosol | 6.3.3.1 | 945434.3.2927_8.peg | -
Phosphoribosylaminoimidazole carboxylase | 5-amino-1-(5-phospho-D-ribosyl)imidazole + ATP + Bicarbonate -> 5-amino-1-(5-phospho-D-ribosyl)imidazole-4-carboxylate + ADP + H+ + phosphate | cytosol | 4.1.1.21 | 945434.3.1243_9.peg | -
phosphoribosylaminoimidazolesuccinocarboxamide synthase | 5-amino-1-(5-phospho-D-ribosyl)imidazole-4-carboxylate + L-aspartate + ATP -> (S)-2-[5-Amino-1-(5-phospho-D-ribosyl)imidazole-4-carboxamido]succinate + ADP + H+ + phosphate | cytosol | 6.3.2.6 | 945434.3.2899_10.peg | -
GAR transformylase-T | ATP + Formate + N1-(5-Phospho-D-ribosyl)glycinamide -> ADP + N2-Formyl-N1-(5-phospho-D-ribosyl)glycinamide + H+ + phosphate | cytosol | 2.1.2.- | ECOL_RS00375 or WP_000173491.1 | -
Insosine Kinase | ATP + Inosine -> ADP + H+ + IMP | cytosol | 2.7.1.73 | ECOL_RS18490 | -

Genes: WP_000423721.1, ECOL_RS15060, 945434.3.3023_12.peg, 945434.3.1243_9.peg, 945434.3.2928_3.peg, 945434.3.5056_4.peg, ECOL_RS00375, WP_000173491.1, 945434.3.2757.peg, ECOL_RS18490, 945434.3.3024.peg, 945434.3.2927_8.peg, 945434.3.2899_10.peg, 945434.3.2991_5_6.peg

Subsystem: Purine synthesis